Pathway: Homologous recombination - Klebsiella pneumoniae subsp. rhinoscleromatis SB3432
KEGG pathway kpr03440
Organism: Klebsiella pneumoniae subsp. rhinoscleromatis SB3432 (Prokaryotes > Bacteria > Enterobacteria > Klebsiella)
Projected from a reference pathway through KEGG orthologs, so not all of it need apply to this organism.
Class: Genetic Information Processing > Replication and repair

[Genes]
  recJ (KPR_4587): highly similar to single-stranded-DNA-specific exonuclease RecJ from Escherichia coli O6 (tr|Q8FE73) [K07462; EC 3.1.-.-]
  ssb (KPR_0428): highly similar to single-stranded DNA-binding protein from Escherichia coli strain UTI89 - UPEC (tr|Q1R3L1) [K03111]
  unnamed protein product (KPR_p0105): similar to single-strand binding family protein from Escherichia coli MS 124-1 (tr|E1J7P1) [K03111]
  unnamed protein product (KPR_2094): similar to putative single stranded DNA-binding protein of prophage from Escherichia coli O7:K1 strain IAI39 - ExPEC (tr|B7NKD9) [K03111]
  recF (KPR_0003): highly similar to DNA replication and repair protein RecF from Klebsiella pneumoniae subsp. pneumoniae strain ATCC 700721 - MGH 78578 (sp|A6TG02) [K03629]
  recO (KPR_1383): highly similar to DNA repair protein RecO from Klebsiella pneumoniae subsp. pneumoniae strain ATCC 700721 - MGH 78578 (sp|A6TCH9) [K03584]
  recR (KPR_4208): highly similar to recombination protein RecR from Klebsiella pneumoniae subsp. pneumoniae strain ATCC 700721 - MGH 78578 (sp|A6T5N5) [K06187]
  recA (KPR_1259): highly similar to protein RecA recombinase A from Klebsiella pneumoniae subsp. pneumoniae strain ATCC 700721 - MGH 78578 (sp|A6TCW1) [K03553]
  polA (KPR_0132): highly similar to DNA polymerase I from Enterobacter sp. strain 638 (tr|A4WGC6) [K02335; EC 2.7.7.7]
  ruvA (KPR_3289): highly similar to holliday junction ATP-dependent DNA helicase RuvA from Klebsiella pneumoniae subsp. pneumoniae strain ATCC 700721 - MGH 78578 (sp|A6TB31) [K03550]
  ruvB (KPR_3288): highly similar to holliday junction ATP-dependent DNA helicase RuvB from Klebsiella pneumoniae subsp. pneumoniae strain ATCC 700721 - MGH 78578 (sp|A6TB30) [K03551; EC 5.6.2.4]
  ruvC (KPR_3290): highly similar to crossover junction endodeoxyribonuclease RuvC from Klebsiella pneumoniae subsp. pneumoniae strain ATCC 700721 - MGH 78578 (sp|A6TB32) [K01159; EC 3.1.21.10]
  recG (KPR_0357): highly similar to ATP-dependent DNA helicase RecG from Escherichia coli strain UTI89 - UPEC (tr|Q1R4T9) [K03655; EC 5.6.2.4]
  recB (KPR_1804): highly similar to exonuclease V (RecBCD complex), beta subunit from Escherichia coli O81 strain ED1a (tr|B7MYX4) [K03582; EC 3.1.11.5]
  recC (KPR_1802): highly similar to exodeoxyribonuclease V gamma chain from Escherichia coli strain K12 (sp|P07648) [K03583; EC 3.1.11.5]
  recD (KPR_1805): highly similar to exodeoxyribonuclease V alpha chain from Escherichia coli O6 (tr|Q8FEB4) [K03581; EC 3.1.11.5]
  dnaE (KPR_1128): highly similar to DNA polymerase III subunit alpha from Escherichia coli O6 (sp|Q8FL05) [K02337; EC 2.7.7.7]
  dnaN (KPR_0002): highly similar to DNA polymerase III subunit beta from Salmonella typhimurium (sp|P26464) [K02338; EC 2.7.7.7]
  dnaX (KPR_4206): highly similar to DNA polymerase III subunit tau from Salmonella typhimurium (sp|P74876) [K02343; EC 2.7.7.7]
  holA (KPR_3903): highly similar to DNA polymerase III subunit delta from Escherichia coli strain K12 (sp|P28630) [K02340; EC 2.7.7.7]
  holB (KPR_2137): highly similar to DNA polymerase III, delta prime subunit from Escherichia coli O103:H2 strain 12009 - EHEC (tr|C8U5Q4) [K02341; EC 2.7.7.7]
  dnaQ (KPR_1157): highly similar to DNA polymerase III, epsilon chain from Escherichia coli O6 (tr|Q8FKY4) [K02342; EC 2.7.7.7]
  unnamed protein product (KPR_p0107): highly similar to Hot from Salmonella enterica (tr|B5MTX3) [K02345; EC 2.7.7.7]
  holE (KPR_3270): highly similar to DNA polymerase III theta subunit from Escherichia coli strain UTI89 - UPEC (tr|Q1RAU4) [K02345; EC 2.7.7.7]
  holC (KPR_0641): highly similar to putative DNA polymerase III subunit chi from Salmonella paratyphi C (tr|C0Q7D5) [K02339; EC 2.7.7.7]
  holD (KPR_0906): highly similar to DNA polymerase III, psi subunit from Escherichia coli strain SMS-3-5 - SECEC (tr|B1LEH5) [K02344; EC 2.7.7.7]
  priA (KPR_0189): highly similar to primosomal protein N' from Escherichia coli O55:H7 strain CB9615 - EPEC (tr|D3QYD5) [K04066; EC 5.6.2.4]
  priB (KPR_0571): highly similar to putative primosomal protein N from Escherichia coli O111:H-strain 11128 - EHEC (tr|C8ULY6) [K02686]
  priC (KPR_4203): similar to primosomal replication protein N from Escherichia coli strain SMS-3-5 - SECEC (tr|B1LJM4) [K04067]
  unnamed protein product (KPR_1453): weakly similar to C-terminal region of putative uncharacterized protein from Escherichia coli O18:K1:H7 strain IHE3034 - ExPEC (tr|D5CXJ3) [K02317]
  dnaT (KPR_0893): highly similar to primosomal protein 1 from Klebsiella pneumoniae subsp. pneumoniae strain ATCC 700721 - MGH 78578 (sp|A6THX4) [K02317]
